AGORA2 Streptococcus lutetiensis 033: Starch and sucrose metabolism
Organism: Streptococcus lutetiensis 033
15 reactions and 7 genes.

1. Amylomaltase (maltotriose), EC 2.4.1.25
   Maltose + maltotriose => D-glucose + Maltotetraose  (cytosol)
   Genes: g.206799.CDS.1271

2. beta-glucosidase (methyl-alpha-D-glucoside), EC 3.2.1.21
   H2O + alpha-Methyl-D-glucoside <=> D-glucose + methanol  (cytosol)
   Genes: g.206799.CDS.182 or g.206799.CDS.521

3. beta-glucosidase, EC 3.2.1.21
   H2O + beta-Methylglucoside <=> D-glucose + methanol  (cytosol)
   Genes: g.206799.CDS.182 or g.206799.CDS.521

4. Amylomaltase (maltotetraose), EC 2.4.1.25
   Maltose + Maltotetraose => D-glucose + maltopentaose  (cytosol)
   Genes: g.206799.CDS.1271

5. Amylomaltase (maltopentaose), EC 2.4.1.25
   Maltose + maltopentaose => D-glucose + Maltohexaose  (cytosol)
   Genes: g.206799.CDS.1271

6. Amylomaltase (maltohexaose), EC 2.4.1.25
   Maltose + Maltohexaose => D-glucose + maltoheptaose  (cytosol)
   Genes: g.206799.CDS.1271

7. Maltodextrin phosphorylase (maltoheptaose), EC 2.4.1.1
   maltoheptaose + phosphate <=> D-Glucose 1-phosphate + Maltohexaose  (cytosol)
   Genes: g.206799.CDS.928

8. 3 phospho D glyceroyl phosphate alpha D glucose 1 phosphate 6 phosphotransferase
   3-Phospho-D-glyceroyl phosphate + D-Glucose 1-phosphate <=> 3-Phospho-D-glycerate + Alpha-D-Glucose 1,6-bisphosphate  (cytosol)
   Genes: g.206799.CDS.194

9. Maltodextrin phosphorylase (maltopentaose), EC 2.4.1.1
   maltopentaose + phosphate <=> D-Glucose 1-phosphate + Maltotetraose  (cytosol)
   Genes: g.206799.CDS.928

10. Maltodextrin phosphorylase (maltohexaose), EC 2.4.1.1
   Maltohexaose + phosphate <=> D-Glucose 1-phosphate + maltopentaose  (cytosol)
   Genes: g.206799.CDS.928

11. 1,4-beta-D-Glucan glucohydrolase, EC 3.2.1.21
   cellobiose + H2O => 2 D-glucose  (cytosol)
   Genes: (g.206799.CDS.521 or g.206799.CDS.182) or g.206799.CDS.113

12. beta-fructofuranosidase, EC 3.2.1.26
   H2O + Sucrose 6-phosphate => D-Fructose + D-Glucose 6-phosphate  (cytosol)

13. glycogen phosphorylase
   Glycogen + phosphate => D-Glucose 1-phosphate  (cytosol)
   Genes: g.206799.CDS.928

14. maltose-6-phosphate hydrolase, EC 3.2.1.122
   H2O + Maltose 6-phosphate => D-Glucose 6-phosphate + D-glucose  (cytosol)

15. maltose O-acetyltransferase, EC 2.3.1.79
   Acetyl-CoA + Maltose <=> Acetyl-maltose + CoA  (cytosol)
   Genes: g.206799.CDS.1072

Genes: g.206799.CDS.1271, g.206799.CDS.521, g.206799.CDS.182, g.206799.CDS.113, g.206799.CDS.194, g.206799.CDS.928, g.206799.CDS.1072